One subsystem of ModelinRefCondition_4r5au (SystemsBioinformatics/cbmpy), a genome-scale metabolic model of an organism or community that the file does not name: 19 reactions.
The model file names no subsystems; reactions are grouped by the subsystem or pathway that their identifiers have in BiGG, VMH, KEGG or MetaCyc, so a group may be only a fragment of its pathway.

1. UDPglucose--hexose-1-phosphate uridylyltransferase, EC 2.7.7.12
   alpha-D-Galactose 1-phosphate + UDPglucose ⇌ UDPgalactose + D-Glucose 1-phosphate  (cytosol)

2. phosphoglucomutase, EC 5.4.2.2, 5.4.2.5, 5.4.2.8
   D-Glucose 1-phosphate ⇌ D-Glucose 6-phosphate  (cytosol)

3. UDPglucose 4-epimerase, EC 5.1.3.2
   UDPglucose ⇌ UDPgalactose  (cytosol)

4. lacaldehyde reductase (S-propane-1,2-diol forming), EC 1.1.1.77
   H+ + Nicotinamide adenine dinucleotide - reduced + L-Lactaldehyde ⇌ Nicotinamide adenine dinucleotide + (S)-Propane-1,2-diol  (cytosol)

5. D-fructokinase // D-fructose(D-mannose)kinase // fructokinase // fructokinase (phosphorylating), EC 2.7.1.1, 2.7.1.4
   ATP + D-Fructose → ADP + H+ + D-Fructose 6-phosphate  (cytosol)

6. mannose-6-phosphate isomerase, EC 5.3.1.8
   D-Mannose 6-phosphate ⇌ D-Fructose 6-phosphate  (cytosol)

7. phosphopentomutase, EC 5.4.2, 5.4.2.2, 5.4.2.7
   alpha-D-Ribose 1-phosphate ⇌ alpha-D-Ribose 5-phosphate  (cytosol)

8. Phosphoglycolate phosphatase, EC 3.1.3.18
   H2O + 2-Phosphoglycolate → Phosphate + Glycolate  (cytosol)

9. phosphomannomutase, EC 5.4.2.8
   D-Mannose 1-phosphate ⇌ D-Mannose 6-phosphate  (cytosol)

10. Deoxyribokinase, EC 2.7.1.15
   ATP + Deoxyribose → ADP + H+ + 2-Deoxy-D-ribose 5-phosphate  (cytosol)

11. deoxyribose-phosphate aldolase, EC 4.1.2.4
   2-Deoxy-D-ribose 5-phosphate → Acetaldehyde + Glyceraldehyde 3-phosphate  (cytosol)

12. alcohol dehydrogenase (glycerol), EC 1.1.1.21, 1.1.1.72
   H+ + Nicotinamide adenine dinucleotide - reduced + D-Glyceraldehyde ⇌ Nicotinamide adenine dinucleotide + Glycerol  (cytosol)

13. Glycerol dehydrogenase, EC 1.1.1.6
   Nicotinamide adenine dinucleotide + Glycerol → H+ + Nicotinamide adenine dinucleotide - reduced + Dihydroxyacetone  (cytosol)

14. glycerol kinase, EC 2.7.1.30
   ATP + Glycerol → ADP + H+ + Glycerol 3-phosphate  (cytosol)

15. glycerol-3-phosphate dehydrogenase (NAD), EC 1.1.1.94
   Nicotinamide adenine dinucleotide + Glycerol 3-phosphate ⇌ H+ + Nicotinamide adenine dinucleotide - reduced + Dihydroxyacetone phosphate  (cytosol)

16. Phosphofructokinase (2), EC 2.7.1.11, 2.7.1.144, 2.7.1.56
   ATP + D-Tagatose 6-phosphate → ADP + H+ + D-Tagatose 1,6-biphosphate  (cytosol)

17. Cytidine hydrolase, EC 3.2.2.3, 3.2.2.8
   H2O + Cytidine → Cytosine + D-Ribose  (cytosol)

18. ribokinase, EC 2.7.1.15
   ATP + D-Ribose → ADP + H+ + alpha-D-Ribose 5-phosphate  (cytosol)

19. tartronate semialdehyde reductase, EC 1.1.1, 1.1.1.60
   H+ + Nicotinamide adenine dinucleotide - reduced + 2-Hydroxy-3-oxopropanoate ⇌ Nicotinamide adenine dinucleotide + (R)-Glycerate  (cytosol)

Subsystem: Alternate Carbon Metabolism